Path2Models BMID000000142202: Glyoxylate and dicarboxylate metabolism
Organism: Chlamydia trachomatis serovar D (strain D-EC)
8 reactions and 5 genes.
The model assigns no subsystems; reactions are grouped by the KEGG pathway of their KEGG reaction, so a group may be only a fragment of its pathway. Arrows are two-way because the pipeline did not curate directions.

reaction | equation | compartment | EC | gene rule | PMID
citrate hydro-lyase (cis-aconitate-forming) | H2O + cis-aconitate(3-) <-> citrate | intracellular | 4.2.1.3, 4.2.1.4 | - | -
acetyl-CoA:oxaloacetate C-acetyltransferase (thioester-hydrolysing) | H2O + acetyl-CoA(4-) + oxaloacetate <-> H(+) + CoA + citrate | intracellular | 2.3.3.1, 2.3.3.3, 4.1.3.7 | - | -
10-Formyltetrahydrofolate amidohydrolase | H2O + 10-formyltetrahydrofolate(2-) <-> H(+) + formate + (6S)-5,6,7,8-tetrahydrofolate | intracellular | 3.5.1.10 | - | -
5,10-Methylenetetrahydrofolate:glycine hydroxymethyltransferase | (6R)-5,10-methylenetetrahydrofolate + H2O + glycine <-> L-serine + (6S)-5,6,7,8-tetrahydrofolate | intracellular | 2.1.2.1 | CTDEC_0432 or MetaCyc_GJU4_458_MONOMER | -
L-Serine:glyoxylate aminotransferase | L-serine + glyoxylate <-> glycine + 3-hydroxypyruvate | intracellular | 2.6.1.45 | CTDEC_0432 | -
glycine synthase | glycine + (6S)-5,6,7,8-tetrahydrofolate + NAD(+) <-> NADH(2-) + CO(2) + NH4(+) + (6R)-5,10-methylenetetrahydrofolate | intracellular | 1.4.4.2, 1.8.1.4, 2.1.2.10 | CTDEC_0282 or MetaCyc_GJU4_588_MONOMER | -
(S)-malate:NAD+ oxidoreductase | H(+) + NADH(2-) + oxaloacetate <-> NAD(+) + (S)-malate | intracellular | 1.1.1.299, 1.1.1.37, 1.1.1.38 | CTDEC_0376 | -
hydrogen-peroxide:hydrogen-peroxide oxidoreductase | 2 H2O + dioxygen <-> 2 hydrogen peroxide | intracellular | 1.11.1.21, 1.11.1.6 | - | -